One subsystem of 16bestgem Ectocarpus sp6 SP, a genome-scale metabolic model of Ectocarpus: 4 reactions and 14 genes.

- a 1-arachidonoyl-2-acyl-sn-glycerol 3-phosphate + H2O → a 1-arachidonoyl-2-acyl-sn-glycerol + phosphate in the cytosol. RXN-20514, encoded by (Ecto_sp6_S_contig76_16675_1) or (Ecto_sp6_S_contig83_17544_1) or (Ecto_sp6_S_contig37_10711_1) or (Ecto_sp6_S_contig18_5250_1) or (Ecto_sp6_S_contig101_801_1 and Ecto_sp6_S_contig22_6775_1) or (Ecto_sp6_S_contig12_2113_1) or (Ecto_sp6_S_contig22_6775_1) or (Ecto_sp6_S_contig101_801_1).
- a 1-arachidonoyl-2-acyl-sn-glycerol + CDP-choline → a 1-arachidonoyl-2-acyl-sn-glycero-3-phosphocholine + CMP + H+ in the cytosol. RXN-20511, encoded by (Ecto_sp6_S_contig139_3379_1 and Ecto_sp6_S_contig159_4363_1) or (Ecto_sp6_S_contig31_9432_1) or (Ecto_sp6_S_contig53_13843_1) or (Ecto_sp6_S_contig4_11368_1).
- H2O + a 2-lyso-(N-arachidonoyl)ethanolamine plasmalogen → a 1-O-(alk-1-enyl)-sn-3-phosphoglycerol + anandamide + H+ in the cytosol. RXN-20551, encoded by Ecto_sp6_S_contig83_17495_1.
- an N-(arachidonoyl)ethanolamine plasmalogen + H2O → a 2-acyl-1-Z-alk-1-enyl-sn-glycerol 3-phosphoate + anandamide + H+ in the cytosol. RXN-20553, encoded by Ecto_sp6_S_contig65_15390_1.

Genes: Ecto_sp6_S_contig139_3379_1, Ecto_sp6_S_contig159_4363_1, Ecto_sp6_S_contig31_9432_1, Ecto_sp6_S_contig53_13843_1, Ecto_sp6_S_contig4_11368_1, Ecto_sp6_S_contig76_16675_1, Ecto_sp6_S_contig83_17544_1, Ecto_sp6_S_contig37_10711_1, Ecto_sp6_S_contig18_5250_1, Ecto_sp6_S_contig101_801_1, Ecto_sp6_S_contig22_6775_1, Ecto_sp6_S_contig12_2113_1, Ecto_sp6_S_contig83_17495_1, Ecto_sp6_S_contig65_15390_1

Subsystem: anandamide biosynthesis II